Reactions with no subsystem in Saccharomyces cerevisiae S288C (part 106 of 128)
Subsystem of modelSCE_Glucoseoxidase (edkerk/pcSecYeastSpecies), a genome-scale metabolic model of Saccharomyces cerevisiae S288C. It holds 21269 reactions and 874 genes.

- 1970 H2O + 985 ATP + 985 GTP + 25 Ala-tRNA(Ala) + 18 Arg-tRNA(Arg) + 29 Asn-tRNA(Asn) + 30 Asp-tRNA(Asp) + 3 Cys-tRNA(Cys) + 22 Gln-tRNA(Gln) + 37 Glu-tRNA(Glu) + 26 Gly-tRNA(Gly) + 4 His-tRNA(His) + 31 Ile-tRNA(Ile) + 53 Leu-tRNA(Leu) + 42 Lys-tRNA(Lys) + 6 Met-tRNA(Met) + 22 Phe-tRNA(Phe) + 21 Pro-tRNA(Pro) + 42 Ser-tRNA(Ser) + 26 Thr-tRNA(Thr) + 4 Trp-tRNA(Trp) + 25 Tyr-tRNA(Tyr) + 26 Val-tRNA(Val) → 1970 H+ + 1970 phosphate + 985 ADP + 985 GDP + 25 tRNA(Ala) + 18 tRNA(Arg) + 29 tRNA(Asn) + 30 tRNA(Asp) + 3 tRNA(Cys) + 22 tRNA(Gln) + 37 tRNA(Glu) + 26 tRNA(Gly) + 4 tRNA(His) + 31 tRNA(Ile) + 53 tRNA(Leu) + 42 tRNA(Lys) + 6 tRNA(Met) + 22 tRNA(Phe) + 21 tRNA(Pro) + 42 tRNA(Ser) + 26 tRNA(Thr) + 4 tRNA(Trp) + 25 tRNA(Tyr) + 26 tRNA(Val) + YOL049W_peptide in the cytoplasm. r_YOL049W_peptide_translation, no gene assigned.
- 1590 H2O + 795 ATP + 795 GTP + 15 Ala-tRNA(Ala) + 9 Arg-tRNA(Arg) + 20 Asn-tRNA(Asn) + 28 Asp-tRNA(Asp) + 8 Cys-tRNA(Cys) + 14 Gln-tRNA(Gln) + 30 Glu-tRNA(Glu) + 14 Gly-tRNA(Gly) + 12 His-tRNA(His) + 19 Ile-tRNA(Ile) + 40 Leu-tRNA(Leu) + 35 Lys-tRNA(Lys) + 10 Met-tRNA(Met) + 28 Phe-tRNA(Phe) + 13 Pro-tRNA(Pro) + 28 Ser-tRNA(Ser) + 31 Thr-tRNA(Thr) + 6 Trp-tRNA(Trp) + 19 Tyr-tRNA(Tyr) + 18 Val-tRNA(Val) → 1590 H+ + 1590 phosphate + 795 ADP + 795 GDP + 15 tRNA(Ala) + 9 tRNA(Arg) + 20 tRNA(Asn) + 28 tRNA(Asp) + 8 tRNA(Cys) + 14 tRNA(Gln) + 30 tRNA(Glu) + 14 tRNA(Gly) + 12 tRNA(His) + 19 tRNA(Ile) + 40 tRNA(Leu) + 35 tRNA(Lys) + 10 tRNA(Met) + 28 tRNA(Phe) + 13 tRNA(Pro) + 28 tRNA(Ser) + 31 tRNA(Thr) + 6 tRNA(Trp) + 19 tRNA(Tyr) + 18 tRNA(Val) + YOL052C_peptide in the cytoplasm. r_YOL052C_peptide_translation, no gene assigned.
- 2210 H2O + 1105 ATP + 1105 GTP + 43 Ala-tRNA(Ala) + 14 Arg-tRNA(Arg) + 25 Asn-tRNA(Asn) + 25 Asp-tRNA(Asp) + 14 Cys-tRNA(Cys) + 14 Gln-tRNA(Gln) + 44 Glu-tRNA(Glu) + 36 Gly-tRNA(Gly) + 13 His-tRNA(His) + 35 Ile-tRNA(Ile) + 48 Leu-tRNA(Leu) + 45 Lys-tRNA(Lys) + 11 Met-tRNA(Met) + 17 Phe-tRNA(Phe) + 28 Pro-tRNA(Pro) + 26 Ser-tRNA(Ser) + 39 Thr-tRNA(Thr) + 6 Trp-tRNA(Trp) + 26 Tyr-tRNA(Tyr) + 43 Val-tRNA(Val) → 2210 H+ + 2210 phosphate + 1105 ADP + 1105 GDP + 43 tRNA(Ala) + 14 tRNA(Arg) + 25 tRNA(Asn) + 25 tRNA(Asp) + 14 tRNA(Cys) + 14 tRNA(Gln) + 44 tRNA(Glu) + 36 tRNA(Gly) + 13 tRNA(His) + 35 tRNA(Ile) + 48 tRNA(Leu) + 45 tRNA(Lys) + 11 tRNA(Met) + 17 tRNA(Phe) + 28 tRNA(Pro) + 26 tRNA(Ser) + 39 tRNA(Thr) + 6 tRNA(Trp) + 26 tRNA(Tyr) + 43 tRNA(Val) + YOL055C_peptide in the cytoplasm. r_YOL055C_peptide_translation, no gene assigned.
- 1686 H2O + 843 ATP + 843 GTP + 32 Ala-tRNA(Ala) + 20 Arg-tRNA(Arg) + 13 Asn-tRNA(Asn) + 32 Asp-tRNA(Asp) + 9 Cys-tRNA(Cys) + 16 Gln-tRNA(Gln) + 27 Glu-tRNA(Glu) + 27 Gly-tRNA(Gly) + 3 His-tRNA(His) + 24 Ile-tRNA(Ile) + 37 Leu-tRNA(Leu) + 33 Lys-tRNA(Lys) + 8 Met-tRNA(Met) + 17 Phe-tRNA(Phe) + 21 Pro-tRNA(Pro) + 22 Ser-tRNA(Ser) + 27 Thr-tRNA(Thr) + 4 Trp-tRNA(Trp) + 17 Tyr-tRNA(Tyr) + 32 Val-tRNA(Val) → 1686 H+ + 1686 phosphate + 843 ADP + 843 GDP + 32 tRNA(Ala) + 20 tRNA(Arg) + 13 tRNA(Asn) + 32 tRNA(Asp) + 9 tRNA(Cys) + 16 tRNA(Gln) + 27 tRNA(Glu) + 27 tRNA(Gly) + 3 tRNA(His) + 24 tRNA(Ile) + 37 tRNA(Leu) + 33 tRNA(Lys) + 8 tRNA(Met) + 17 tRNA(Phe) + 21 tRNA(Pro) + 22 tRNA(Ser) + 27 tRNA(Thr) + 4 tRNA(Trp) + 17 tRNA(Tyr) + 32 tRNA(Val) + YOL058W_peptide in the cytoplasm. r_YOL058W_peptide_translation, no gene assigned.
- 1766 H2O + 883 ATP + 883 GTP + 32 Ala-tRNA(Ala) + 21 Arg-tRNA(Arg) + 19 Asn-tRNA(Asn) + 21 Asp-tRNA(Asp) + 7 Cys-tRNA(Cys) + 18 Gln-tRNA(Gln) + 30 Glu-tRNA(Glu) + 29 Gly-tRNA(Gly) + 21 His-tRNA(His) + 31 Ile-tRNA(Ile) + 44 Leu-tRNA(Leu) + 26 Lys-tRNA(Lys) + 9 Met-tRNA(Met) + 16 Phe-tRNA(Phe) + 17 Pro-tRNA(Pro) + 23 Ser-tRNA(Ser) + 25 Thr-tRNA(Thr) + 5 Trp-tRNA(Trp) + 13 Tyr-tRNA(Tyr) + 34 Val-tRNA(Val) → 1766 H+ + 1766 phosphate + 883 ADP + 883 GDP + 32 tRNA(Ala) + 21 tRNA(Arg) + 19 tRNA(Asn) + 21 tRNA(Asp) + 7 tRNA(Cys) + 18 tRNA(Gln) + 30 tRNA(Glu) + 29 tRNA(Gly) + 21 tRNA(His) + 31 tRNA(Ile) + 44 tRNA(Leu) + 26 tRNA(Lys) + 9 tRNA(Met) + 16 tRNA(Phe) + 17 tRNA(Pro) + 23 tRNA(Ser) + 25 tRNA(Thr) + 5 tRNA(Trp) + 13 tRNA(Tyr) + 34 tRNA(Val) + YOL059W_peptide in the cytoplasm. r_YOL059W_peptide_translation, no gene assigned.
- 1990 H2O + 995 ATP + 995 GTP + 37 Ala-tRNA(Ala) + 20 Arg-tRNA(Arg) + 23 Asn-tRNA(Asn) + 29 Asp-tRNA(Asp) + 7 Cys-tRNA(Cys) + 21 Gln-tRNA(Gln) + 18 Glu-tRNA(Glu) + 32 Gly-tRNA(Gly) + 11 His-tRNA(His) + 40 Ile-tRNA(Ile) + 41 Leu-tRNA(Leu) + 26 Lys-tRNA(Lys) + 11 Met-tRNA(Met) + 14 Phe-tRNA(Phe) + 27 Pro-tRNA(Pro) + 57 Ser-tRNA(Ser) + 37 Thr-tRNA(Thr) + 2 Trp-tRNA(Trp) + 12 Tyr-tRNA(Tyr) + 32 Val-tRNA(Val) → 1990 H+ + 1990 phosphate + 995 ADP + 995 GDP + 37 tRNA(Ala) + 20 tRNA(Arg) + 23 tRNA(Asn) + 29 tRNA(Asp) + 7 tRNA(Cys) + 21 tRNA(Gln) + 18 tRNA(Glu) + 32 tRNA(Gly) + 11 tRNA(His) + 40 tRNA(Ile) + 41 tRNA(Leu) + 26 tRNA(Lys) + 11 tRNA(Met) + 14 tRNA(Phe) + 27 tRNA(Pro) + 57 tRNA(Ser) + 37 tRNA(Thr) + 2 tRNA(Trp) + 12 tRNA(Tyr) + 32 tRNA(Val) + YOL061W_peptide in the cytoplasm. r_YOL061W_peptide_translation, no gene assigned.
- 1434 H2O + 717 ATP + 717 GTP + 26 Ala-tRNA(Ala) + 14 Arg-tRNA(Arg) + 16 Asn-tRNA(Asn) + 28 Asp-tRNA(Asp) + 6 Cys-tRNA(Cys) + 12 Gln-tRNA(Gln) + 19 Glu-tRNA(Glu) + 29 Gly-tRNA(Gly) + 11 His-tRNA(His) + 25 Ile-tRNA(Ile) + 35 Leu-tRNA(Leu) + 25 Lys-tRNA(Lys) + 4 Met-tRNA(Met) + 13 Phe-tRNA(Phe) + 9 Pro-tRNA(Pro) + 30 Ser-tRNA(Ser) + 18 Thr-tRNA(Thr) + 3 Trp-tRNA(Trp) + 10 Tyr-tRNA(Tyr) + 25 Val-tRNA(Val) → 1434 H+ + 1434 phosphate + 717 ADP + 717 GDP + 26 tRNA(Ala) + 14 tRNA(Arg) + 16 tRNA(Asn) + 28 tRNA(Asp) + 6 tRNA(Cys) + 12 tRNA(Gln) + 19 tRNA(Glu) + 29 tRNA(Gly) + 11 tRNA(His) + 25 tRNA(Ile) + 35 tRNA(Leu) + 25 tRNA(Lys) + 4 tRNA(Met) + 13 tRNA(Phe) + 9 tRNA(Pro) + 30 tRNA(Ser) + 18 tRNA(Thr) + 3 tRNA(Trp) + 10 tRNA(Tyr) + 25 tRNA(Val) + YOL064C_peptide in the cytoplasm. r_YOL064C_peptide_translation, no gene assigned.
- 1542 H2O + 771 ATP + 771 GTP + 13 Ala-tRNA(Ala) + 17 Arg-tRNA(Arg) + 27 Asn-tRNA(Asn) + 18 Asp-tRNA(Asp) + 9 Cys-tRNA(Cys) + 13 Gln-tRNA(Gln) + 22 Glu-tRNA(Glu) + 25 Gly-tRNA(Gly) + 8 His-tRNA(His) + 22 Ile-tRNA(Ile) + 45 Leu-tRNA(Leu) + 24 Lys-tRNA(Lys) + 4 Met-tRNA(Met) + 18 Phe-tRNA(Phe) + 16 Pro-tRNA(Pro) + 26 Ser-tRNA(Ser) + 28 Thr-tRNA(Thr) + 8 Trp-tRNA(Trp) + 17 Tyr-tRNA(Tyr) + 25 Val-tRNA(Val) → 1542 H+ + 1542 phosphate + 771 ADP + 771 GDP + 13 tRNA(Ala) + 17 tRNA(Arg) + 27 tRNA(Asn) + 18 tRNA(Asp) + 9 tRNA(Cys) + 13 tRNA(Gln) + 22 tRNA(Glu) + 25 tRNA(Gly) + 8 tRNA(His) + 22 tRNA(Ile) + 45 tRNA(Leu) + 24 tRNA(Lys) + 4 tRNA(Met) + 18 tRNA(Phe) + 16 tRNA(Pro) + 26 tRNA(Ser) + 28 tRNA(Thr) + 8 tRNA(Trp) + 17 tRNA(Tyr) + 25 tRNA(Val) + YOL065C_peptide in the cytoplasm. r_YOL065C_peptide_translation, no gene assigned.
- 2370 H2O + 1185 ATP + 1185 GTP + 31 Ala-tRNA(Ala) + 34 Arg-tRNA(Arg) + 32 Asn-tRNA(Asn) + 40 Asp-tRNA(Asp) + 13 Cys-tRNA(Cys) + 15 Gln-tRNA(Gln) + 45 Glu-tRNA(Glu) + 37 Gly-tRNA(Gly) + 18 His-tRNA(His) + 32 Ile-tRNA(Ile) + 42 Leu-tRNA(Leu) + 42 Lys-tRNA(Lys) + 13 Met-tRNA(Met) + 20 Phe-tRNA(Phe) + 37 Pro-tRNA(Pro) + 32 Ser-tRNA(Ser) + 39 Thr-tRNA(Thr) + 6 Trp-tRNA(Trp) + 24 Tyr-tRNA(Tyr) + 40 Val-tRNA(Val) → 2370 H+ + 2370 phosphate + 1185 ADP + 1185 GDP + 31 tRNA(Ala) + 34 tRNA(Arg) + 32 tRNA(Asn) + 40 tRNA(Asp) + 13 tRNA(Cys) + 15 tRNA(Gln) + 45 tRNA(Glu) + 37 tRNA(Gly) + 18 tRNA(His) + 32 tRNA(Ile) + 42 tRNA(Leu) + 42 tRNA(Lys) + 13 tRNA(Met) + 20 tRNA(Phe) + 37 tRNA(Pro) + 32 tRNA(Ser) + 39 tRNA(Thr) + 6 tRNA(Trp) + 24 tRNA(Tyr) + 40 tRNA(Val) + YOL066C_peptide in the cytoplasm. r_YOL066C_peptide_translation, no gene assigned.
- 2018 H2O + 1009 ATP + 1009 GTP + 21 Ala-tRNA(Ala) + 18 Arg-tRNA(Arg) + 31 Asn-tRNA(Asn) + 33 Asp-tRNA(Asp) + 11 Cys-tRNA(Cys) + 18 Gln-tRNA(Gln) + 25 Glu-tRNA(Glu) + 20 Gly-tRNA(Gly) + 14 His-tRNA(His) + 38 Ile-tRNA(Ile) + 56 Leu-tRNA(Leu) + 48 Lys-tRNA(Lys) + 15 Met-tRNA(Met) + 27 Phe-tRNA(Phe) + 25 Pro-tRNA(Pro) + 30 Ser-tRNA(Ser) + 27 Thr-tRNA(Thr) + 3 Trp-tRNA(Trp) + 16 Tyr-tRNA(Tyr) + 28 Val-tRNA(Val) → 2018 H+ + 2018 phosphate + 1009 ADP + 1009 GDP + 21 tRNA(Ala) + 18 tRNA(Arg) + 31 tRNA(Asn) + 33 tRNA(Asp) + 11 tRNA(Cys) + 18 tRNA(Gln) + 25 tRNA(Glu) + 20 tRNA(Gly) + 14 tRNA(His) + 38 tRNA(Ile) + 56 tRNA(Leu) + 48 tRNA(Lys) + 15 tRNA(Met) + 27 tRNA(Phe) + 25 tRNA(Pro) + 30 tRNA(Ser) + 27 tRNA(Thr) + 3 tRNA(Trp) + 16 tRNA(Tyr) + 28 tRNA(Val) + YOL068C_peptide in the cytoplasm. r_YOL068C_peptide_translation, no gene assigned.
- 5182 H2O + 2591 ATP + 2591 GTP + 76 Ala-tRNA(Ala) + 55 Arg-tRNA(Arg) + 64 Asn-tRNA(Asn) + 60 Asp-tRNA(Asp) + 27 Cys-tRNA(Cys) + 42 Gln-tRNA(Gln) + 69 Glu-tRNA(Glu) + 80 Gly-tRNA(Gly) + 23 His-tRNA(His) + 95 Ile-tRNA(Ile) + 143 Leu-tRNA(Leu) + 69 Lys-tRNA(Lys) + 37 Met-tRNA(Met) + 75 Phe-tRNA(Phe) + 43 Pro-tRNA(Pro) + 110 Ser-tRNA(Ser) + 86 Thr-tRNA(Thr) + 11 Trp-tRNA(Trp) + 49 Tyr-tRNA(Tyr) + 81 Val-tRNA(Val) → 5182 H+ + 5182 phosphate + 2591 ADP + 2591 GDP + 76 tRNA(Ala) + 55 tRNA(Arg) + 64 tRNA(Asn) + 60 tRNA(Asp) + 27 tRNA(Cys) + 42 tRNA(Gln) + 69 tRNA(Glu) + 80 tRNA(Gly) + 23 tRNA(His) + 95 tRNA(Ile) + 143 tRNA(Leu) + 69 tRNA(Lys) + 37 tRNA(Met) + 75 tRNA(Phe) + 43 tRNA(Pro) + 110 tRNA(Ser) + 86 tRNA(Thr) + 11 tRNA(Trp) + 49 tRNA(Tyr) + 81 tRNA(Val) + YOL075C_peptide in the cytoplasm. r_YOL075C_peptide_translation, no gene assigned.
- 278 H2O + 139 ATP + 139 GTP + 6 Ala-tRNA(Ala) + 3 Asn-tRNA(Asn) + 4 Asp-tRNA(Asp) + 2 Gln-tRNA(Gln) + 4 Glu-tRNA(Glu) + 5 Gly-tRNA(Gly) + 3 His-tRNA(His) + 4 Ile-tRNA(Ile) + 7 Leu-tRNA(Leu) + 10 Lys-tRNA(Lys) + 3 Met-tRNA(Met) + 3 Phe-tRNA(Phe) + 5 Pro-tRNA(Pro) + 2 Ser-tRNA(Ser) + 3 Thr-tRNA(Thr) + 2 Tyr-tRNA(Tyr) + 3 Val-tRNA(Val) → 278 H+ + 278 phosphate + 139 ADP + 139 GDP + 6 tRNA(Ala) + 3 tRNA(Asn) + 4 tRNA(Asp) + 2 tRNA(Gln) + 4 tRNA(Glu) + 5 tRNA(Gly) + 3 tRNA(His) + 4 tRNA(Ile) + 7 tRNA(Leu) + 10 tRNA(Lys) + 3 tRNA(Met) + 3 tRNA(Phe) + 5 tRNA(Pro) + 2 tRNA(Ser) + 3 tRNA(Thr) + 2 tRNA(Tyr) + 3 tRNA(Val) + YOL077W_A_peptide in the cytoplasm. r_YOL077W_A_peptide_translation, no gene assigned.
- 1398 H2O + 699 ATP + 699 GTP + 35 Ala-tRNA(Ala) + 8 Arg-tRNA(Arg) + 11 Asn-tRNA(Asn) + 16 Asp-tRNA(Asp) + 8 Cys-tRNA(Cys) + 9 Gln-tRNA(Gln) + 20 Glu-tRNA(Glu) + 44 Gly-tRNA(Gly) + 10 His-tRNA(His) + 21 Ile-tRNA(Ile) + 24 Leu-tRNA(Leu) + 24 Lys-tRNA(Lys) + 8 Met-tRNA(Met) + 8 Phe-tRNA(Phe) + 13 Pro-tRNA(Pro) + 21 Ser-tRNA(Ser) + 14 Thr-tRNA(Thr) + 5 Trp-tRNA(Trp) + 14 Tyr-tRNA(Tyr) + 36 Val-tRNA(Val) → 1398 H+ + 1398 phosphate + 699 ADP + 699 GDP + 35 tRNA(Ala) + 8 tRNA(Arg) + 11 tRNA(Asn) + 16 tRNA(Asp) + 8 tRNA(Cys) + 9 tRNA(Gln) + 20 tRNA(Glu) + 44 tRNA(Gly) + 10 tRNA(His) + 21 tRNA(Ile) + 24 tRNA(Leu) + 24 tRNA(Lys) + 8 tRNA(Met) + 8 tRNA(Phe) + 13 tRNA(Pro) + 21 tRNA(Ser) + 14 tRNA(Thr) + 5 tRNA(Trp) + 14 tRNA(Tyr) + 36 tRNA(Val) + YOL086C_peptide in the cytoplasm. r_YOL086C_peptide_translation, no gene assigned.
- 1238 H2O + 619 ATP + 619 GTP + 14 Ala-tRNA(Ala) + 8 Arg-tRNA(Arg) + 21 Asn-tRNA(Asn) + 14 Asp-tRNA(Asp) + 5 Cys-tRNA(Cys) + 13 Gln-tRNA(Gln) + 12 Glu-tRNA(Glu) + 17 Gly-tRNA(Gly) + 3 His-tRNA(His) + 30 Ile-tRNA(Ile) + 38 Leu-tRNA(Leu) + 9 Lys-tRNA(Lys) + 9 Met-tRNA(Met) + 22 Phe-tRNA(Phe) + 16 Pro-tRNA(Pro) + 27 Ser-tRNA(Ser) + 8 Thr-tRNA(Thr) + 7 Trp-tRNA(Trp) + 12 Tyr-tRNA(Tyr) + 24 Val-tRNA(Val) → 1238 H+ + 1238 phosphate + 619 ADP + 619 GDP + 14 tRNA(Ala) + 8 tRNA(Arg) + 21 tRNA(Asn) + 14 tRNA(Asp) + 5 tRNA(Cys) + 13 tRNA(Gln) + 12 tRNA(Glu) + 17 tRNA(Gly) + 3 tRNA(His) + 30 tRNA(Ile) + 38 tRNA(Leu) + 9 tRNA(Lys) + 9 tRNA(Met) + 22 tRNA(Phe) + 16 tRNA(Pro) + 27 tRNA(Ser) + 8 tRNA(Thr) + 7 tRNA(Trp) + 12 tRNA(Tyr) + 24 tRNA(Val) + YOL092W_peptide in the cytoplasm. r_YOL092W_peptide_translation, no gene assigned.
- 1254 H2O + 627 ATP + 627 GTP + 10 Ala-tRNA(Ala) + 18 Arg-tRNA(Arg) + 16 Asn-tRNA(Asn) + 19 Asp-tRNA(Asp) + 9 Cys-tRNA(Cys) + 15 Gln-tRNA(Gln) + 22 Glu-tRNA(Glu) + 16 Gly-tRNA(Gly) + 9 His-tRNA(His) + 22 Ile-tRNA(Ile) + 31 Leu-tRNA(Leu) + 21 Lys-tRNA(Lys) + 12 Met-tRNA(Met) + 14 Phe-tRNA(Phe) + 10 Pro-tRNA(Pro) + 18 Ser-tRNA(Ser) + 16 Thr-tRNA(Thr) + 7 Trp-tRNA(Trp) + 8 Tyr-tRNA(Tyr) + 20 Val-tRNA(Val) → 1254 H+ + 1254 phosphate + 627 ADP + 627 GDP + 10 tRNA(Ala) + 18 tRNA(Arg) + 16 tRNA(Asn) + 19 tRNA(Asp) + 9 tRNA(Cys) + 15 tRNA(Gln) + 22 tRNA(Glu) + 16 tRNA(Gly) + 9 tRNA(His) + 22 tRNA(Ile) + 31 tRNA(Leu) + 21 tRNA(Lys) + 12 tRNA(Met) + 14 tRNA(Phe) + 10 tRNA(Pro) + 18 tRNA(Ser) + 16 tRNA(Thr) + 7 tRNA(Trp) + 8 tRNA(Tyr) + 20 tRNA(Val) + YOL096C_peptide in the cytoplasm. r_YOL096C_peptide_translation, no gene assigned.
- 1734 H2O + 867 ATP + 867 GTP + 22 Ala-tRNA(Ala) + 16 Arg-tRNA(Arg) + 11 Asn-tRNA(Asn) + 35 Asp-tRNA(Asp) + 6 Cys-tRNA(Cys) + 22 Gln-tRNA(Gln) + 28 Glu-tRNA(Glu) + 25 Gly-tRNA(Gly) + 9 His-tRNA(His) + 19 Ile-tRNA(Ile) + 33 Leu-tRNA(Leu) + 44 Lys-tRNA(Lys) + 9 Met-tRNA(Met) + 35 Phe-tRNA(Phe) + 21 Pro-tRNA(Pro) + 24 Ser-tRNA(Ser) + 27 Thr-tRNA(Thr) + 3 Trp-tRNA(Trp) + 12 Tyr-tRNA(Tyr) + 32 Val-tRNA(Val) → 1734 H+ + 1734 phosphate + 867 ADP + 867 GDP + 22 tRNA(Ala) + 16 tRNA(Arg) + 11 tRNA(Asn) + 35 tRNA(Asp) + 6 tRNA(Cys) + 22 tRNA(Gln) + 28 tRNA(Glu) + 25 tRNA(Gly) + 9 tRNA(His) + 19 tRNA(Ile) + 33 tRNA(Leu) + 44 tRNA(Lys) + 9 tRNA(Met) + 35 tRNA(Phe) + 21 tRNA(Pro) + 24 tRNA(Ser) + 27 tRNA(Thr) + 3 tRNA(Trp) + 12 tRNA(Tyr) + 32 tRNA(Val) + YOL097C_peptide in the cytoplasm. r_YOL097C_peptide_translation, no gene assigned.
- 2442 H2O + 1221 ATP + 1221 GTP + 45 Ala-tRNA(Ala) + 20 Arg-tRNA(Arg) + 24 Asn-tRNA(Asn) + 22 Asp-tRNA(Asp) + 10 Cys-tRNA(Cys) + 23 Gln-tRNA(Gln) + 25 Glu-tRNA(Glu) + 52 Gly-tRNA(Gly) + 10 His-tRNA(His) + 57 Ile-tRNA(Ile) + 52 Leu-tRNA(Leu) + 32 Lys-tRNA(Lys) + 16 Met-tRNA(Met) + 42 Phe-tRNA(Phe) + 20 Pro-tRNA(Pro) + 55 Ser-tRNA(Ser) + 43 Thr-tRNA(Thr) + 9 Trp-tRNA(Trp) + 15 Tyr-tRNA(Tyr) + 38 Val-tRNA(Val) → 2442 H+ + 2442 phosphate + 1221 ADP + 1221 GDP + 45 tRNA(Ala) + 20 tRNA(Arg) + 24 tRNA(Asn) + 22 tRNA(Asp) + 10 tRNA(Cys) + 23 tRNA(Gln) + 25 tRNA(Glu) + 52 tRNA(Gly) + 10 tRNA(His) + 57 tRNA(Ile) + 52 tRNA(Leu) + 32 tRNA(Lys) + 16 tRNA(Met) + 42 tRNA(Phe) + 20 tRNA(Pro) + 55 tRNA(Ser) + 43 tRNA(Thr) + 9 tRNA(Trp) + 15 tRNA(Tyr) + 38 tRNA(Val) + YOL103W_peptide in the cytoplasm. r_YOL103W_peptide_translation, no gene assigned.
- 2306 H2O + 1153 ATP + 1153 GTP + 50 Ala-tRNA(Ala) + 21 Arg-tRNA(Arg) + 25 Asn-tRNA(Asn) + 22 Asp-tRNA(Asp) + 15 Cys-tRNA(Cys) + 15 Gln-tRNA(Gln) + 30 Glu-tRNA(Glu) + 31 Gly-tRNA(Gly) + 11 His-tRNA(His) + 55 Ile-tRNA(Ile) + 55 Leu-tRNA(Leu) + 26 Lys-tRNA(Lys) + 16 Met-tRNA(Met) + 28 Phe-tRNA(Phe) + 19 Pro-tRNA(Pro) + 50 Ser-tRNA(Ser) + 29 Thr-tRNA(Thr) + 6 Trp-tRNA(Trp) + 18 Tyr-tRNA(Tyr) + 54 Val-tRNA(Val) → 2306 H+ + 2306 phosphate + 1153 ADP + 1153 GDP + 50 tRNA(Ala) + 21 tRNA(Arg) + 25 tRNA(Asn) + 22 tRNA(Asp) + 15 tRNA(Cys) + 15 tRNA(Gln) + 30 tRNA(Glu) + 31 tRNA(Gly) + 11 tRNA(His) + 55 tRNA(Ile) + 55 tRNA(Leu) + 26 tRNA(Lys) + 16 tRNA(Met) + 28 tRNA(Phe) + 19 tRNA(Pro) + 50 tRNA(Ser) + 29 tRNA(Thr) + 6 tRNA(Trp) + 18 tRNA(Tyr) + 54 tRNA(Val) + YOL122C_peptide in the cytoplasm. r_YOL122C_peptide_translation, no gene assigned.
- 1514 H2O + 757 ATP + 757 GTP + 24 Ala-tRNA(Ala) + 14 Arg-tRNA(Arg) + 24 Asn-tRNA(Asn) + 20 Asp-tRNA(Asp) + 5 Cys-tRNA(Cys) + 16 Gln-tRNA(Gln) + 14 Glu-tRNA(Glu) + 28 Gly-tRNA(Gly) + 11 His-tRNA(His) + 33 Ile-tRNA(Ile) + 38 Leu-tRNA(Leu) + 17 Lys-tRNA(Lys) + 10 Met-tRNA(Met) + 9 Phe-tRNA(Phe) + 20 Pro-tRNA(Pro) + 37 Ser-tRNA(Ser) + 14 Thr-tRNA(Thr) + 10 Tyr-tRNA(Tyr) + 34 Val-tRNA(Val) → 1514 H+ + 1514 phosphate + 757 ADP + 757 GDP + 24 tRNA(Ala) + 14 tRNA(Arg) + 24 tRNA(Asn) + 20 tRNA(Asp) + 5 tRNA(Cys) + 16 tRNA(Gln) + 14 tRNA(Glu) + 28 tRNA(Gly) + 11 tRNA(His) + 33 tRNA(Ile) + 38 tRNA(Leu) + 17 tRNA(Lys) + 10 tRNA(Met) + 9 tRNA(Phe) + 20 tRNA(Pro) + 37 tRNA(Ser) + 14 tRNA(Thr) + 10 tRNA(Tyr) + 34 tRNA(Val) + YOL126C_peptide in the cytoplasm. r_YOL126C_peptide_translation, no gene assigned.
- 3442 H2O + 1721 ATP + 1721 GTP + 56 Ala-tRNA(Ala) + 46 Arg-tRNA(Arg) + 47 Asn-tRNA(Asn) + 50 Asp-tRNA(Asp) + 11 Cys-tRNA(Cys) + 33 Gln-tRNA(Gln) + 56 Glu-tRNA(Glu) + 37 Gly-tRNA(Gly) + 25 His-tRNA(His) + 43 Ile-tRNA(Ile) + 60 Leu-tRNA(Leu) + 50 Lys-tRNA(Lys) + 23 Met-tRNA(Met) + 34 Phe-tRNA(Phe) + 46 Pro-tRNA(Pro) + 110 Ser-tRNA(Ser) + 53 Thr-tRNA(Thr) + 7 Trp-tRNA(Trp) + 24 Tyr-tRNA(Tyr) + 49 Val-tRNA(Val) → 3442 H+ + 3442 phosphate + 1721 ADP + 1721 GDP + 56 tRNA(Ala) + 46 tRNA(Arg) + 47 tRNA(Asn) + 50 tRNA(Asp) + 11 tRNA(Cys) + 33 tRNA(Gln) + 56 tRNA(Glu) + 37 tRNA(Gly) + 25 tRNA(His) + 43 tRNA(Ile) + 60 tRNA(Leu) + 50 tRNA(Lys) + 23 tRNA(Met) + 34 tRNA(Phe) + 46 tRNA(Pro) + 110 tRNA(Ser) + 53 tRNA(Thr) + 7 tRNA(Trp) + 24 tRNA(Tyr) + 49 tRNA(Val) + YOL130W_peptide in the cytoplasm. r_YOL130W_peptide_translation, no gene assigned.
- 1594 H2O + 797 ATP + 797 GTP + 13 Ala-tRNA(Ala) + 14 Arg-tRNA(Arg) + 36 Asn-tRNA(Asn) + 26 Asp-tRNA(Asp) + 8 Cys-tRNA(Cys) + 12 Gln-tRNA(Gln) + 23 Glu-tRNA(Glu) + 14 Gly-tRNA(Gly) + 12 His-tRNA(His) + 29 Ile-tRNA(Ile) + 36 Leu-tRNA(Leu) + 22 Lys-tRNA(Lys) + 5 Met-tRNA(Met) + 32 Phe-tRNA(Phe) + 13 Pro-tRNA(Pro) + 48 Ser-tRNA(Ser) + 24 Thr-tRNA(Thr) + 15 Tyr-tRNA(Tyr) + 16 Val-tRNA(Val) → 1594 H+ + 1594 phosphate + 797 ADP + 797 GDP + 13 tRNA(Ala) + 14 tRNA(Arg) + 36 tRNA(Asn) + 26 tRNA(Asp) + 8 tRNA(Cys) + 12 tRNA(Gln) + 23 tRNA(Glu) + 14 tRNA(Gly) + 12 tRNA(His) + 29 tRNA(Ile) + 36 tRNA(Leu) + 22 tRNA(Lys) + 5 tRNA(Met) + 32 tRNA(Phe) + 13 tRNA(Pro) + 48 tRNA(Ser) + 24 tRNA(Thr) + 15 tRNA(Tyr) + 16 tRNA(Val) + YOL136C_peptide in the cytoplasm. r_YOL136C_peptide_translation, no gene assigned.
- 1698 H2O + 849 ATP + 849 GTP + 36 Ala-tRNA(Ala) + 15 Arg-tRNA(Arg) + 20 Asn-tRNA(Asn) + 19 Asp-tRNA(Asp) + 6 Cys-tRNA(Cys) + 13 Gln-tRNA(Gln) + 33 Glu-tRNA(Glu) + 32 Gly-tRNA(Gly) + 12 His-tRNA(His) + 30 Ile-tRNA(Ile) + 37 Leu-tRNA(Leu) + 37 Lys-tRNA(Lys) + 7 Met-tRNA(Met) + 19 Phe-tRNA(Phe) + 15 Pro-tRNA(Pro) + 25 Ser-tRNA(Ser) + 26 Thr-tRNA(Thr) + 2 Trp-tRNA(Trp) + 12 Tyr-tRNA(Tyr) + 28 Val-tRNA(Val) → 1698 H+ + 1698 phosphate + 849 ADP + 849 GDP + 36 tRNA(Ala) + 15 tRNA(Arg) + 20 tRNA(Asn) + 19 tRNA(Asp) + 6 tRNA(Cys) + 13 tRNA(Gln) + 33 tRNA(Glu) + 32 tRNA(Gly) + 12 tRNA(His) + 30 tRNA(Ile) + 37 tRNA(Leu) + 37 tRNA(Lys) + 7 tRNA(Met) + 19 tRNA(Phe) + 15 tRNA(Pro) + 25 tRNA(Ser) + 26 tRNA(Thr) + 2 tRNA(Trp) + 12 tRNA(Tyr) + 28 tRNA(Val) + YOL140W_peptide in the cytoplasm. r_YOL140W_peptide_translation, no gene assigned.
- 682 H2O + 341 ATP + 341 GTP + 16 Ala-tRNA(Ala) + 7 Arg-tRNA(Arg) + 6 Asn-tRNA(Asn) + 9 Asp-tRNA(Asp) + Cys-tRNA(Cys) + 4 Gln-tRNA(Gln) + 12 Glu-tRNA(Glu) + 16 Gly-tRNA(Gly) + 6 His-tRNA(His) + 15 Ile-tRNA(Ile) + 12 Leu-tRNA(Leu) + 11 Lys-tRNA(Lys) + 9 Met-tRNA(Met) + 5 Phe-tRNA(Phe) + 6 Pro-tRNA(Pro) + 7 Ser-tRNA(Ser) + 7 Thr-tRNA(Thr) + 3 Trp-tRNA(Trp) + 3 Tyr-tRNA(Tyr) + 15 Val-tRNA(Val) → 682 H+ + 682 phosphate + 341 ADP + 341 GDP + 16 tRNA(Ala) + 7 tRNA(Arg) + 6 tRNA(Asn) + 9 tRNA(Asp) + tRNA(Cys) + 4 tRNA(Gln) + 12 tRNA(Glu) + 16 tRNA(Gly) + 6 tRNA(His) + 15 tRNA(Ile) + 12 tRNA(Leu) + 11 tRNA(Lys) + 9 tRNA(Met) + 5 tRNA(Phe) + 6 tRNA(Pro) + 7 tRNA(Ser) + 7 tRNA(Thr) + 3 tRNA(Trp) + 3 tRNA(Tyr) + 15 tRNA(Val) + YOL143C_peptide in the cytoplasm. r_YOL143C_peptide_translation, no gene assigned.
- 1374 H2O + 687 ATP + 687 GTP + 26 Ala-tRNA(Ala) + 10 Arg-tRNA(Arg) + 18 Asn-tRNA(Asn) + 25 Asp-tRNA(Asp) + 4 Cys-tRNA(Cys) + 9 Gln-tRNA(Gln) + 24 Glu-tRNA(Glu) + 19 Gly-tRNA(Gly) + 9 His-tRNA(His) + 19 Ile-tRNA(Ile) + 29 Leu-tRNA(Leu) + 32 Lys-tRNA(Lys) + 7 Met-tRNA(Met) + 22 Phe-tRNA(Phe) + 13 Pro-tRNA(Pro) + 25 Ser-tRNA(Ser) + 15 Thr-tRNA(Thr) + 3 Trp-tRNA(Trp) + 6 Tyr-tRNA(Tyr) + 28 Val-tRNA(Val) → 1374 H+ + 1374 phosphate + 687 ADP + 687 GDP + 26 tRNA(Ala) + 10 tRNA(Arg) + 18 tRNA(Asn) + 25 tRNA(Asp) + 4 tRNA(Cys) + 9 tRNA(Gln) + 24 tRNA(Glu) + 19 tRNA(Gly) + 9 tRNA(His) + 19 tRNA(Ile) + 29 tRNA(Leu) + 32 tRNA(Lys) + 7 tRNA(Met) + 22 tRNA(Phe) + 13 tRNA(Pro) + 25 tRNA(Ser) + 15 tRNA(Thr) + 3 tRNA(Trp) + 6 tRNA(Tyr) + 28 tRNA(Val) + YOL151W_peptide in the cytoplasm. r_YOL151W_peptide_translation, no gene assigned.
- 2486 H2O + 1243 ATP + 1243 GTP + 29 Ala-tRNA(Ala) + 30 Arg-tRNA(Arg) + 23 Asn-tRNA(Asn) + 25 Asp-tRNA(Asp) + 13 Cys-tRNA(Cys) + 18 Gln-tRNA(Gln) + 27 Glu-tRNA(Glu) + 38 Gly-tRNA(Gly) + 16 His-tRNA(His) + 56 Ile-tRNA(Ile) + 59 Leu-tRNA(Leu) + 33 Lys-tRNA(Lys) + 14 Met-tRNA(Met) + 40 Phe-tRNA(Phe) + 29 Pro-tRNA(Pro) + 54 Ser-tRNA(Ser) + 28 Thr-tRNA(Thr) + 11 Trp-tRNA(Trp) + 34 Tyr-tRNA(Tyr) + 44 Val-tRNA(Val) → 2486 H+ + 2486 phosphate + 1243 ADP + 1243 GDP + 29 tRNA(Ala) + 30 tRNA(Arg) + 23 tRNA(Asn) + 25 tRNA(Asp) + 13 tRNA(Cys) + 18 tRNA(Gln) + 27 tRNA(Glu) + 38 tRNA(Gly) + 16 tRNA(His) + 56 tRNA(Ile) + 59 tRNA(Leu) + 33 tRNA(Lys) + 14 tRNA(Met) + 40 tRNA(Phe) + 29 tRNA(Pro) + 54 tRNA(Ser) + 28 tRNA(Thr) + 11 tRNA(Trp) + 34 tRNA(Tyr) + 44 tRNA(Val) + YOL152W_peptide in the cytoplasm. r_YOL152W_peptide_translation, no gene assigned.
- 2274 H2O + 1137 ATP + 1137 GTP + 38 Ala-tRNA(Ala) + 20 Arg-tRNA(Arg) + 24 Asn-tRNA(Asn) + 19 Asp-tRNA(Asp) + 10 Cys-tRNA(Cys) + 15 Gln-tRNA(Gln) + 19 Glu-tRNA(Glu) + 54 Gly-tRNA(Gly) + 5 His-tRNA(His) + 46 Ile-tRNA(Ile) + 45 Leu-tRNA(Leu) + 25 Lys-tRNA(Lys) + 19 Met-tRNA(Met) + 42 Phe-tRNA(Phe) + 18 Pro-tRNA(Pro) + 47 Ser-tRNA(Ser) + 40 Thr-tRNA(Thr) + 13 Trp-tRNA(Trp) + 25 Tyr-tRNA(Tyr) + 44 Val-tRNA(Val) → 2274 H+ + 2274 phosphate + 1137 ADP + 1137 GDP + 38 tRNA(Ala) + 20 tRNA(Arg) + 24 tRNA(Asn) + 19 tRNA(Asp) + 10 tRNA(Cys) + 15 tRNA(Gln) + 19 tRNA(Glu) + 54 tRNA(Gly) + 5 tRNA(His) + 46 tRNA(Ile) + 45 tRNA(Leu) + 25 tRNA(Lys) + 19 tRNA(Met) + 42 tRNA(Phe) + 18 tRNA(Pro) + 47 tRNA(Ser) + 40 tRNA(Thr) + 13 tRNA(Trp) + 25 tRNA(Tyr) + 44 tRNA(Val) + YOL156W_peptide in the cytoplasm. r_YOL156W_peptide_translation, no gene assigned.
- 2362 H2O + 1181 ATP + 1181 GTP + 30 Ala-tRNA(Ala) + 29 Arg-tRNA(Arg) + 36 Asn-tRNA(Asn) + 42 Asp-tRNA(Asp) + 5 Cys-tRNA(Cys) + 12 Gln-tRNA(Gln) + 50 Glu-tRNA(Glu) + 33 Gly-tRNA(Gly) + 14 His-tRNA(His) + 34 Ile-tRNA(Ile) + 37 Leu-tRNA(Leu) + 44 Lys-tRNA(Lys) + 11 Met-tRNA(Met) + 36 Phe-tRNA(Phe) + 31 Pro-tRNA(Pro) + 50 Ser-tRNA(Ser) + 28 Thr-tRNA(Thr) + 20 Trp-tRNA(Trp) + 27 Tyr-tRNA(Tyr) + 21 Val-tRNA(Val) → 2362 H+ + 2362 phosphate + 1181 ADP + 1181 GDP + 30 tRNA(Ala) + 29 tRNA(Arg) + 36 tRNA(Asn) + 42 tRNA(Asp) + 5 tRNA(Cys) + 12 tRNA(Gln) + 50 tRNA(Glu) + 33 tRNA(Gly) + 14 tRNA(His) + 34 tRNA(Ile) + 37 tRNA(Leu) + 44 tRNA(Lys) + 11 tRNA(Met) + 36 tRNA(Phe) + 31 tRNA(Pro) + 50 tRNA(Ser) + 28 tRNA(Thr) + 20 tRNA(Trp) + 27 tRNA(Tyr) + 21 tRNA(Val) + YOL157C_peptide in the cytoplasm. r_YOL157C_peptide_translation, no gene assigned.
- 578 H2O + 289 ATP + 289 GTP + 14 Ala-tRNA(Ala) + 6 Arg-tRNA(Arg) + 9 Asn-tRNA(Asn) + 6 Asp-tRNA(Asp) + Cys-tRNA(Cys) + 3 Gln-tRNA(Gln) + 13 Glu-tRNA(Glu) + 11 Gly-tRNA(Gly) + 2 His-tRNA(His) + 11 Ile-tRNA(Ile) + 8 Leu-tRNA(Leu) + 12 Lys-tRNA(Lys) + 5 Met-tRNA(Met) + 7 Phe-tRNA(Phe) + 5 Pro-tRNA(Pro) + 9 Ser-tRNA(Ser) + 7 Thr-tRNA(Thr) + Trp-tRNA(Trp) + 3 Tyr-tRNA(Tyr) + 11 Val-tRNA(Val) → 578 H+ + 578 phosphate + 289 ADP + 289 GDP + 14 tRNA(Ala) + 6 tRNA(Arg) + 9 tRNA(Asn) + 6 tRNA(Asp) + tRNA(Cys) + 3 tRNA(Gln) + 13 tRNA(Glu) + 11 tRNA(Gly) + 2 tRNA(His) + 11 tRNA(Ile) + 8 tRNA(Leu) + 12 tRNA(Lys) + 5 tRNA(Met) + 7 tRNA(Phe) + 5 tRNA(Pro) + 9 tRNA(Ser) + 7 tRNA(Thr) + tRNA(Trp) + 3 tRNA(Tyr) + 11 tRNA(Val) + YOL165C_peptide in the cytoplasm. r_YOL165C_peptide_translation, no gene assigned.
- 2182 H2O + 1091 ATP + 1091 GTP + 35 Ala-tRNA(Ala) + 17 Arg-tRNA(Arg) + 20 Asn-tRNA(Asn) + 15 Asp-tRNA(Asp) + 9 Cys-tRNA(Cys) + 16 Gln-tRNA(Gln) + 11 Glu-tRNA(Glu) + 28 Gly-tRNA(Gly) + 12 His-tRNA(His) + 45 Ile-tRNA(Ile) + 73 Leu-tRNA(Leu) + 24 Lys-tRNA(Lys) + 14 Met-tRNA(Met) + 49 Phe-tRNA(Phe) + 34 Pro-tRNA(Pro) + 44 Ser-tRNA(Ser) + 22 Thr-tRNA(Thr) + 16 Trp-tRNA(Trp) + 35 Tyr-tRNA(Tyr) + 26 Val-tRNA(Val) → 2182 H+ + 2182 phosphate + 1091 ADP + 1091 GDP + 35 tRNA(Ala) + 17 tRNA(Arg) + 20 tRNA(Asn) + 15 tRNA(Asp) + 9 tRNA(Cys) + 16 tRNA(Gln) + 11 tRNA(Glu) + 28 tRNA(Gly) + 12 tRNA(His) + 45 tRNA(Ile) + 73 tRNA(Leu) + 24 tRNA(Lys) + 14 tRNA(Met) + 49 tRNA(Phe) + 34 tRNA(Pro) + 44 tRNA(Ser) + 22 tRNA(Thr) + 16 tRNA(Trp) + 35 tRNA(Tyr) + 26 tRNA(Val) + YOR002W_peptide in the cytoplasm. r_YOR002W_peptide_translation, no gene assigned.
- 5582 H2O + 2791 ATP + 2791 GTP + 89 Ala-tRNA(Ala) + 43 Arg-tRNA(Arg) + 70 Asn-tRNA(Asn) + 70 Asp-tRNA(Asp) + 26 Cys-tRNA(Cys) + 53 Gln-tRNA(Gln) + 59 Glu-tRNA(Glu) + 77 Gly-tRNA(Gly) + 26 His-tRNA(His) + 94 Ile-tRNA(Ile) + 145 Leu-tRNA(Leu) + 83 Lys-tRNA(Lys) + 28 Met-tRNA(Met) + 103 Phe-tRNA(Phe) + 48 Pro-tRNA(Pro) + 125 Ser-tRNA(Ser) + 86 Thr-tRNA(Thr) + 21 Trp-tRNA(Trp) + 67 Tyr-tRNA(Tyr) + 82 Val-tRNA(Val) → 5582 H+ + 5582 phosphate + 2791 ADP + 2791 GDP + 89 tRNA(Ala) + 43 tRNA(Arg) + 70 tRNA(Asn) + 70 tRNA(Asp) + 26 tRNA(Cys) + 53 tRNA(Gln) + 59 tRNA(Glu) + 77 tRNA(Gly) + 26 tRNA(His) + 94 tRNA(Ile) + 145 tRNA(Leu) + 83 tRNA(Lys) + 28 tRNA(Met) + 103 tRNA(Phe) + 48 tRNA(Pro) + 125 tRNA(Ser) + 86 tRNA(Thr) + 21 tRNA(Trp) + 67 tRNA(Tyr) + 82 tRNA(Val) + YOR011W_peptide in the cytoplasm. r_YOR011W_peptide_translation, no gene assigned.
- 1794 H2O + 897 ATP + 897 GTP + 15 Ala-tRNA(Ala) + 29 Arg-tRNA(Arg) + 22 Asn-tRNA(Asn) + 31 Asp-tRNA(Asp) + 12 Cys-tRNA(Cys) + 19 Gln-tRNA(Gln) + 21 Glu-tRNA(Glu) + 27 Gly-tRNA(Gly) + 9 His-tRNA(His) + 36 Ile-tRNA(Ile) + 49 Leu-tRNA(Leu) + 39 Lys-tRNA(Lys) + 7 Met-tRNA(Met) + 15 Phe-tRNA(Phe) + 20 Pro-tRNA(Pro) + 43 Ser-tRNA(Ser) + 26 Thr-tRNA(Thr) + 6 Trp-tRNA(Trp) + 7 Tyr-tRNA(Tyr) + 15 Val-tRNA(Val) → 1794 H+ + 1794 phosphate + 897 ADP + 897 GDP + 15 tRNA(Ala) + 29 tRNA(Arg) + 22 tRNA(Asn) + 31 tRNA(Asp) + 12 tRNA(Cys) + 19 tRNA(Gln) + 21 tRNA(Glu) + 27 tRNA(Gly) + 9 tRNA(His) + 36 tRNA(Ile) + 49 tRNA(Leu) + 39 tRNA(Lys) + 7 tRNA(Met) + 15 tRNA(Phe) + 20 tRNA(Pro) + 43 tRNA(Ser) + 26 tRNA(Thr) + 6 tRNA(Trp) + 7 tRNA(Tyr) + 15 tRNA(Val) + YOR025W_peptide in the cytoplasm. r_YOR025W_peptide_translation, no gene assigned.
- 1146 H2O + 573 ATP + 573 GTP + 13 Ala-tRNA(Ala) + 16 Arg-tRNA(Arg) + 16 Asn-tRNA(Asn) + 17 Asp-tRNA(Asp) + 8 Cys-tRNA(Cys) + 10 Gln-tRNA(Gln) + 17 Glu-tRNA(Glu) + 23 Gly-tRNA(Gly) + 10 His-tRNA(His) + 19 Ile-tRNA(Ile) + 25 Leu-tRNA(Leu) + 18 Lys-tRNA(Lys) + 10 Met-tRNA(Met) + 9 Phe-tRNA(Phe) + 10 Pro-tRNA(Pro) + 17 Ser-tRNA(Ser) + 18 Thr-tRNA(Thr) + 3 Trp-tRNA(Trp) + 13 Tyr-tRNA(Tyr) + 14 Val-tRNA(Val) → 1146 H+ + 1146 phosphate + 573 ADP + 573 GDP + 13 tRNA(Ala) + 16 tRNA(Arg) + 16 tRNA(Asn) + 17 tRNA(Asp) + 8 tRNA(Cys) + 10 tRNA(Gln) + 17 tRNA(Glu) + 23 tRNA(Gly) + 10 tRNA(His) + 19 tRNA(Ile) + 25 tRNA(Leu) + 18 tRNA(Lys) + 10 tRNA(Met) + 9 tRNA(Phe) + 10 tRNA(Pro) + 17 tRNA(Ser) + 18 tRNA(Thr) + 3 tRNA(Trp) + 13 tRNA(Tyr) + 14 tRNA(Val) + YOR040W_peptide in the cytoplasm. r_YOR040W_peptide_translation, no gene assigned.
- 2702 H2O + 1351 ATP + 1351 GTP + 35 Ala-tRNA(Ala) + 24 Arg-tRNA(Arg) + 48 Asn-tRNA(Asn) + 85 Asp-tRNA(Asp) + 2 Cys-tRNA(Cys) + 20 Gln-tRNA(Gln) + 42 Glu-tRNA(Glu) + 42 Gly-tRNA(Gly) + 11 His-tRNA(His) + 34 Ile-tRNA(Ile) + 40 Leu-tRNA(Leu) + 49 Lys-tRNA(Lys) + 18 Met-tRNA(Met) + 19 Phe-tRNA(Phe) + 35 Pro-tRNA(Pro) + 77 Ser-tRNA(Ser) + 47 Thr-tRNA(Thr) + 6 Trp-tRNA(Trp) + 5 Tyr-tRNA(Tyr) + 36 Val-tRNA(Val) → 2702 H+ + 2702 phosphate + 1351 ADP + 1351 GDP + 35 tRNA(Ala) + 24 tRNA(Arg) + 48 tRNA(Asn) + 85 tRNA(Asp) + 2 tRNA(Cys) + 20 tRNA(Gln) + 42 tRNA(Glu) + 42 tRNA(Gly) + 11 tRNA(His) + 34 tRNA(Ile) + 40 tRNA(Leu) + 49 tRNA(Lys) + 18 tRNA(Met) + 19 tRNA(Phe) + 35 tRNA(Pro) + 77 tRNA(Ser) + 47 tRNA(Thr) + 6 tRNA(Trp) + 5 tRNA(Tyr) + 36 tRNA(Val) + YOR054C_peptide in the cytoplasm. r_YOR054C_peptide_translation, no gene assigned.
- 1242 H2O + 621 ATP + 621 GTP + 36 Ala-tRNA(Ala) + 16 Arg-tRNA(Arg) + 11 Asn-tRNA(Asn) + 15 Asp-tRNA(Asp) + 4 Cys-tRNA(Cys) + 7 Gln-tRNA(Gln) + 18 Glu-tRNA(Glu) + 22 Gly-tRNA(Gly) + 8 His-tRNA(His) + 10 Ile-tRNA(Ile) + 25 Leu-tRNA(Leu) + 19 Lys-tRNA(Lys) + 7 Met-tRNA(Met) + 12 Phe-tRNA(Phe) + 22 Pro-tRNA(Pro) + 22 Ser-tRNA(Ser) + 20 Thr-tRNA(Thr) + 6 Trp-tRNA(Trp) + 14 Tyr-tRNA(Tyr) + 16 Val-tRNA(Val) → 1242 H+ + 1242 phosphate + 621 ADP + 621 GDP + 36 tRNA(Ala) + 16 tRNA(Arg) + 11 tRNA(Asn) + 15 tRNA(Asp) + 4 tRNA(Cys) + 7 tRNA(Gln) + 18 tRNA(Glu) + 22 tRNA(Gly) + 8 tRNA(His) + 10 tRNA(Ile) + 25 tRNA(Leu) + 19 tRNA(Lys) + 7 tRNA(Met) + 12 tRNA(Phe) + 22 tRNA(Pro) + 22 tRNA(Ser) + 20 tRNA(Thr) + 6 tRNA(Trp) + 14 tRNA(Tyr) + 16 tRNA(Val) + YOR065W_peptide in the cytoplasm. r_YOR065W_peptide_translation, no gene assigned.
- 2314 H2O + 1157 ATP + 1157 GTP + 32 Ala-tRNA(Ala) + 21 Arg-tRNA(Arg) + 19 Asn-tRNA(Asn) + 19 Asp-tRNA(Asp) + 8 Cys-tRNA(Cys) + 17 Gln-tRNA(Gln) + 16 Glu-tRNA(Glu) + 21 Gly-tRNA(Gly) + 10 His-tRNA(His) + 48 Ile-tRNA(Ile) + 81 Leu-tRNA(Leu) + 38 Lys-tRNA(Lys) + 9 Met-tRNA(Met) + 60 Phe-tRNA(Phe) + 26 Pro-tRNA(Pro) + 37 Ser-tRNA(Ser) + 31 Thr-tRNA(Thr) + 15 Trp-tRNA(Trp) + 29 Tyr-tRNA(Tyr) + 41 Val-tRNA(Val) → 2314 H+ + 2314 phosphate + 1157 ADP + 1157 GDP + 32 tRNA(Ala) + 21 tRNA(Arg) + 19 tRNA(Asn) + 19 tRNA(Asp) + 8 tRNA(Cys) + 17 tRNA(Gln) + 16 tRNA(Glu) + 21 tRNA(Gly) + 10 tRNA(His) + 48 tRNA(Ile) + 81 tRNA(Leu) + 38 tRNA(Lys) + 9 tRNA(Met) + 60 tRNA(Phe) + 26 tRNA(Pro) + 37 tRNA(Ser) + 31 tRNA(Thr) + 15 tRNA(Trp) + 29 tRNA(Tyr) + 41 tRNA(Val) + YOR067C_peptide in the cytoplasm. r_YOR067C_peptide_translation, no gene assigned.
- 2398 H2O + 1199 ATP + 1199 GTP + 41 Ala-tRNA(Ala) + 15 Arg-tRNA(Arg) + 29 Asn-tRNA(Asn) + 19 Asp-tRNA(Asp) + 15 Cys-tRNA(Cys) + 11 Gln-tRNA(Gln) + 19 Glu-tRNA(Glu) + 45 Gly-tRNA(Gly) + 11 His-tRNA(His) + 46 Ile-tRNA(Ile) + 45 Leu-tRNA(Leu) + 25 Lys-tRNA(Lys) + 22 Met-tRNA(Met) + 46 Phe-tRNA(Phe) + 21 Pro-tRNA(Pro) + 61 Ser-tRNA(Ser) + 40 Thr-tRNA(Thr) + 20 Trp-tRNA(Trp) + 32 Tyr-tRNA(Tyr) + 36 Val-tRNA(Val) → 2398 H+ + 2398 phosphate + 1199 ADP + 1199 GDP + 41 tRNA(Ala) + 15 tRNA(Arg) + 29 tRNA(Asn) + 19 tRNA(Asp) + 15 tRNA(Cys) + 11 tRNA(Gln) + 19 tRNA(Glu) + 45 tRNA(Gly) + 11 tRNA(His) + 46 tRNA(Ile) + 45 tRNA(Leu) + 25 tRNA(Lys) + 22 tRNA(Met) + 46 tRNA(Phe) + 21 tRNA(Pro) + 61 tRNA(Ser) + 40 tRNA(Thr) + 20 tRNA(Trp) + 32 tRNA(Tyr) + 36 tRNA(Val) + YOR071C_peptide in the cytoplasm. r_YOR071C_peptide_translation, no gene assigned.
- 1222 H2O + 611 ATP + 611 GTP + 12 Ala-tRNA(Ala) + 18 Arg-tRNA(Arg) + 8 Asn-tRNA(Asn) + 30 Asp-tRNA(Asp) + 5 Cys-tRNA(Cys) + 11 Gln-tRNA(Gln) + 15 Glu-tRNA(Glu) + 23 Gly-tRNA(Gly) + 7 His-tRNA(His) + 19 Ile-tRNA(Ile) + 29 Leu-tRNA(Leu) + 26 Lys-tRNA(Lys) + 11 Met-tRNA(Met) + 18 Phe-tRNA(Phe) + 18 Pro-tRNA(Pro) + 12 Ser-tRNA(Ser) + 16 Thr-tRNA(Thr) + 4 Trp-tRNA(Trp) + 11 Tyr-tRNA(Tyr) + 12 Val-tRNA(Val) → 1222 H+ + 1222 phosphate + 611 ADP + 611 GDP + 12 tRNA(Ala) + 18 tRNA(Arg) + 8 tRNA(Asn) + 30 tRNA(Asp) + 5 tRNA(Cys) + 11 tRNA(Gln) + 15 tRNA(Glu) + 23 tRNA(Gly) + 7 tRNA(His) + 19 tRNA(Ile) + 29 tRNA(Leu) + 26 tRNA(Lys) + 11 tRNA(Met) + 18 tRNA(Phe) + 18 tRNA(Pro) + 12 tRNA(Ser) + 16 tRNA(Thr) + 4 tRNA(Trp) + 11 tRNA(Tyr) + 12 tRNA(Val) + YOR074C_peptide in the cytoplasm. r_YOR074C_peptide_translation, no gene assigned.
- 3002 H2O + 1501 ATP + 1501 GTP + 34 Ala-tRNA(Ala) + 29 Arg-tRNA(Arg) + 57 Asn-tRNA(Asn) + 33 Asp-tRNA(Asp) + 7 Cys-tRNA(Cys) + 34 Gln-tRNA(Gln) + 30 Glu-tRNA(Glu) + 30 Gly-tRNA(Gly) + 21 His-tRNA(His) + 51 Ile-tRNA(Ile) + 85 Leu-tRNA(Leu) + 48 Lys-tRNA(Lys) + 23 Met-tRNA(Met) + 42 Phe-tRNA(Phe) + 39 Pro-tRNA(Pro) + 86 Ser-tRNA(Ser) + 48 Thr-tRNA(Thr) + 8 Trp-tRNA(Trp) + 19 Tyr-tRNA(Tyr) + 26 Val-tRNA(Val) → 3002 H+ + 3002 phosphate + 1501 ADP + 1501 GDP + 34 tRNA(Ala) + 29 tRNA(Arg) + 57 tRNA(Asn) + 33 tRNA(Asp) + 7 tRNA(Cys) + 34 tRNA(Gln) + 30 tRNA(Glu) + 30 tRNA(Gly) + 21 tRNA(His) + 51 tRNA(Ile) + 85 tRNA(Leu) + 48 tRNA(Lys) + 23 tRNA(Met) + 42 tRNA(Phe) + 39 tRNA(Pro) + 86 tRNA(Ser) + 48 tRNA(Thr) + 8 tRNA(Trp) + 19 tRNA(Tyr) + 26 tRNA(Val) + YOR081C_peptide in the cytoplasm. r_YOR081C_peptide_translation, no gene assigned.
- 1038 H2O + 519 ATP + 519 GTP + 21 Ala-tRNA(Ala) + 11 Arg-tRNA(Arg) + 12 Asn-tRNA(Asn) + 20 Asp-tRNA(Asp) + 2 Cys-tRNA(Cys) + 9 Gln-tRNA(Gln) + 17 Glu-tRNA(Glu) + 22 Gly-tRNA(Gly) + 5 His-tRNA(His) + 21 Ile-tRNA(Ile) + 21 Leu-tRNA(Leu) + 21 Lys-tRNA(Lys) + 2 Met-tRNA(Met) + 11 Phe-tRNA(Phe) + 10 Pro-tRNA(Pro) + 17 Ser-tRNA(Ser) + 7 Thr-tRNA(Thr) + Trp-tRNA(Trp) + 7 Tyr-tRNA(Tyr) + 22 Val-tRNA(Val) → 1038 H+ + 1038 phosphate + 519 ADP + 519 GDP + 21 tRNA(Ala) + 11 tRNA(Arg) + 12 tRNA(Asn) + 20 tRNA(Asp) + 2 tRNA(Cys) + 9 tRNA(Gln) + 17 tRNA(Glu) + 22 tRNA(Gly) + 5 tRNA(His) + 21 tRNA(Ile) + 21 tRNA(Leu) + 21 tRNA(Lys) + 2 tRNA(Met) + 11 tRNA(Phe) + 10 tRNA(Pro) + 17 tRNA(Ser) + 7 tRNA(Thr) + tRNA(Trp) + 7 tRNA(Tyr) + 22 tRNA(Val) + YOR095C_peptide in the cytoplasm. r_YOR095C_peptide_translation, no gene assigned.
- 1578 H2O + 789 ATP + 789 GTP + 24 Ala-tRNA(Ala) + 17 Arg-tRNA(Arg) + 14 Asn-tRNA(Asn) + 28 Asp-tRNA(Asp) + 7 Cys-tRNA(Cys) + 5 Gln-tRNA(Gln) + 25 Glu-tRNA(Glu) + 20 Gly-tRNA(Gly) + 15 His-tRNA(His) + 22 Ile-tRNA(Ile) + 25 Leu-tRNA(Leu) + 30 Lys-tRNA(Lys) + 9 Met-tRNA(Met) + 28 Phe-tRNA(Phe) + 19 Pro-tRNA(Pro) + 31 Ser-tRNA(Ser) + 17 Thr-tRNA(Thr) + 11 Trp-tRNA(Trp) + 27 Tyr-tRNA(Tyr) + 20 Val-tRNA(Val) → 1578 H+ + 1578 phosphate + 789 ADP + 789 GDP + 24 tRNA(Ala) + 17 tRNA(Arg) + 14 tRNA(Asn) + 28 tRNA(Asp) + 7 tRNA(Cys) + 5 tRNA(Gln) + 25 tRNA(Glu) + 20 tRNA(Gly) + 15 tRNA(His) + 22 tRNA(Ile) + 25 tRNA(Leu) + 30 tRNA(Lys) + 9 tRNA(Met) + 28 tRNA(Phe) + 19 tRNA(Pro) + 31 tRNA(Ser) + 17 tRNA(Thr) + 11 tRNA(Trp) + 27 tRNA(Tyr) + 20 tRNA(Val) + YOR099W_peptide in the cytoplasm. r_YOR099W_peptide_translation, no gene assigned.
- 1314 H2O + 657 ATP + 657 GTP + 28 Ala-tRNA(Ala) + 10 Arg-tRNA(Arg) + 15 Asn-tRNA(Asn) + 7 Asp-tRNA(Asp) + 3 Cys-tRNA(Cys) + 12 Gln-tRNA(Gln) + 12 Glu-tRNA(Glu) + 34 Gly-tRNA(Gly) + 3 His-tRNA(His) + 21 Ile-tRNA(Ile) + 28 Leu-tRNA(Leu) + 26 Lys-tRNA(Lys) + 8 Met-tRNA(Met) + 18 Phe-tRNA(Phe) + 16 Pro-tRNA(Pro) + 31 Ser-tRNA(Ser) + 24 Thr-tRNA(Thr) + 2 Trp-tRNA(Trp) + 7 Tyr-tRNA(Tyr) + 23 Val-tRNA(Val) → 1314 H+ + 1314 phosphate + 657 ADP + 657 GDP + 28 tRNA(Ala) + 10 tRNA(Arg) + 15 tRNA(Asn) + 7 tRNA(Asp) + 3 tRNA(Cys) + 12 tRNA(Gln) + 12 tRNA(Glu) + 34 tRNA(Gly) + 3 tRNA(His) + 21 tRNA(Ile) + 28 tRNA(Leu) + 26 tRNA(Lys) + 8 tRNA(Met) + 18 tRNA(Phe) + 16 tRNA(Pro) + 31 tRNA(Ser) + 24 tRNA(Thr) + 2 tRNA(Trp) + 7 tRNA(Tyr) + 23 tRNA(Val) + YOR100C_peptide in the cytoplasm. r_YOR100C_peptide_translation, no gene assigned.
- 2422 H2O + 1211 ATP + 1211 GTP + 49 Ala-tRNA(Ala) + 30 Arg-tRNA(Arg) + 36 Asn-tRNA(Asn) + 32 Asp-tRNA(Asp) + 8 Cys-tRNA(Cys) + 20 Gln-tRNA(Gln) + 42 Glu-tRNA(Glu) + 35 Gly-tRNA(Gly) + 14 His-tRNA(His) + 39 Ile-tRNA(Ile) + 43 Leu-tRNA(Leu) + 39 Lys-tRNA(Lys) + 13 Met-tRNA(Met) + 22 Phe-tRNA(Phe) + 30 Pro-tRNA(Pro) + 47 Ser-tRNA(Ser) + 33 Thr-tRNA(Thr) + 7 Trp-tRNA(Trp) + 19 Tyr-tRNA(Tyr) + 47 Val-tRNA(Val) → 2422 H+ + 2422 phosphate + 1211 ADP + 1211 GDP + 49 tRNA(Ala) + 30 tRNA(Arg) + 36 tRNA(Asn) + 32 tRNA(Asp) + 8 tRNA(Cys) + 20 tRNA(Gln) + 42 tRNA(Glu) + 35 tRNA(Gly) + 14 tRNA(His) + 39 tRNA(Ile) + 43 tRNA(Leu) + 39 tRNA(Lys) + 13 tRNA(Met) + 22 tRNA(Phe) + 30 tRNA(Pro) + 47 tRNA(Ser) + 33 tRNA(Thr) + 7 tRNA(Trp) + 19 tRNA(Tyr) + 47 tRNA(Val) + YOR108W_peptide in the cytoplasm. r_YOR108W_peptide_translation, no gene assigned.
- 4434 H2O + 2217 ATP + 2217 GTP + 60 Ala-tRNA(Ala) + 47 Arg-tRNA(Arg) + 53 Asn-tRNA(Asn) + 66 Asp-tRNA(Asp) + 9 Cys-tRNA(Cys) + 44 Gln-tRNA(Gln) + 67 Glu-tRNA(Glu) + 55 Gly-tRNA(Gly) + 21 His-tRNA(His) + 65 Ile-tRNA(Ile) + 106 Leu-tRNA(Leu) + 83 Lys-tRNA(Lys) + 18 Met-tRNA(Met) + 56 Phe-tRNA(Phe) + 57 Pro-tRNA(Pro) + 121 Ser-tRNA(Ser) + 70 Thr-tRNA(Thr) + 10 Trp-tRNA(Trp) + 42 Tyr-tRNA(Tyr) + 58 Val-tRNA(Val) → 4434 H+ + 4434 phosphate + 2217 ADP + 2217 GDP + 60 tRNA(Ala) + 47 tRNA(Arg) + 53 tRNA(Asn) + 66 tRNA(Asp) + 9 tRNA(Cys) + 44 tRNA(Gln) + 67 tRNA(Glu) + 55 tRNA(Gly) + 21 tRNA(His) + 65 tRNA(Ile) + 106 tRNA(Leu) + 83 tRNA(Lys) + 18 tRNA(Met) + 56 tRNA(Phe) + 57 tRNA(Pro) + 121 tRNA(Ser) + 70 tRNA(Thr) + 10 tRNA(Trp) + 42 tRNA(Tyr) + 58 tRNA(Val) + YOR109W_peptide in the cytoplasm. r_YOR109W_peptide_translation, no gene assigned.
- 1254 H2O + 627 ATP + 627 GTP + 20 Ala-tRNA(Ala) + 10 Arg-tRNA(Arg) + 19 Asn-tRNA(Asn) + 18 Asp-tRNA(Asp) + 2 Cys-tRNA(Cys) + 13 Gln-tRNA(Gln) + 19 Glu-tRNA(Glu) + 16 Gly-tRNA(Gly) + 9 His-tRNA(His) + 22 Ile-tRNA(Ile) + 30 Leu-tRNA(Leu) + 28 Lys-tRNA(Lys) + 4 Met-tRNA(Met) + 8 Phe-tRNA(Phe) + 19 Pro-tRNA(Pro) + 18 Ser-tRNA(Ser) + 19 Thr-tRNA(Thr) + 7 Trp-tRNA(Trp) + 8 Tyr-tRNA(Tyr) + 24 Val-tRNA(Val) → 1254 H+ + 1254 phosphate + 627 ADP + 627 GDP + 20 tRNA(Ala) + 10 tRNA(Arg) + 19 tRNA(Asn) + 18 tRNA(Asp) + 2 tRNA(Cys) + 13 tRNA(Gln) + 19 tRNA(Glu) + 16 tRNA(Gly) + 9 tRNA(His) + 22 tRNA(Ile) + 30 tRNA(Leu) + 28 tRNA(Lys) + 4 tRNA(Met) + 8 tRNA(Phe) + 19 tRNA(Pro) + 18 tRNA(Ser) + 19 tRNA(Thr) + 7 tRNA(Trp) + 8 tRNA(Tyr) + 24 tRNA(Val) + YOR120W_peptide in the cytoplasm. r_YOR120W_peptide_translation, no gene assigned.
- 938 H2O + 469 ATP + 469 GTP + 24 Ala-tRNA(Ala) + 13 Arg-tRNA(Arg) + 8 Asn-tRNA(Asn) + 10 Asp-tRNA(Asp) + 3 Cys-tRNA(Cys) + 10 Gln-tRNA(Gln) + 15 Glu-tRNA(Glu) + 13 Gly-tRNA(Gly) + 12 His-tRNA(His) + 15 Ile-tRNA(Ile) + 21 Leu-tRNA(Leu) + 13 Lys-tRNA(Lys) + 5 Met-tRNA(Met) + 8 Phe-tRNA(Phe) + 10 Pro-tRNA(Pro) + 15 Ser-tRNA(Ser) + 16 Thr-tRNA(Thr) + 3 Trp-tRNA(Trp) + 7 Tyr-tRNA(Tyr) + 13 Val-tRNA(Val) → 938 H+ + 938 phosphate + 469 ADP + 469 GDP + 24 tRNA(Ala) + 13 tRNA(Arg) + 8 tRNA(Asn) + 10 tRNA(Asp) + 3 tRNA(Cys) + 10 tRNA(Gln) + 15 tRNA(Glu) + 13 tRNA(Gly) + 12 tRNA(His) + 15 tRNA(Ile) + 21 tRNA(Leu) + 13 tRNA(Lys) + 5 tRNA(Met) + 8 tRNA(Phe) + 10 tRNA(Pro) + 15 tRNA(Ser) + 16 tRNA(Thr) + 3 tRNA(Trp) + 7 tRNA(Tyr) + 13 tRNA(Val) + YOR125C_peptide in the cytoplasm. r_YOR125C_peptide_translation, no gene assigned.